One subsystem of AGORA2 Salmonella enterica subsp enterica serovar Paratyphi A str GXS2268, a genome-scale metabolic model of Salmonella enterica subsp enterica serovar Paratyphi A str GXS2268, version 2.01: 13 reactions and 14 genes.

reaction | equation | compartment | EC | gene rule | PMID
3,4-Dihydroxy-2-butanone-4-phosphate synthase | D-ribulose 5-phosphate(2-) => 3,4-dihydroxy-2-butanone 4-phosphate + Formate + H+ | cytosol | 4.1.99.12 | 1072568.3.3205_6.peg | -
riboflavin synthase | 4-(1-D-Ribitylamino)-5-aminouracil + 3,4-dihydroxy-2-butanone 4-phosphate => 6,7-Dimethyl-8-(1-D-ribityl)lumazine + 2 H2O + phosphate | cytosol | 2.5.1.9 | 1072568.3.2392_8.peg | -
riboflavin synthase | 2 6,7-Dimethyl-8-(1-D-ribityl)lumazine => 4-(1-D-Ribitylamino)-5-aminouracil + Riboflavin | cytosol | 2.5.1.9 | 1072568.3.1466_10.peg | -
Riboflavin Kinase | ATP + Riboflavin => ADP + FMN + H+ | cytosol | 2.7.1.26 | 1072568.3.4664_17_19.peg | -
FMN Adenylyltransferase | ATP + FMN + H+ => FAD + Diphosphate | cytosol | 2.7.7.2 | 1072568.3.4664_17_19.peg | -
diaminohydroxyphosphoribosylaminopryrimidine deaminase (25drapp) | 2,5-Diamino-6-(ribosylamino)-4-(3H)-pyrimidinone 5-phosphate + H2O + H+ => 5-Amino-6-(5-phosphoribosylamino)uracil + Ammonium | cytosol | 3.5.4.26 | 1072568.3.2393_2_5.peg | -
5-amino-6-(5-phosphoribosylamino)uracil reductase | 5-Amino-6-(5-phosphoribosylamino)uracil + H+ + NADPH => 5-Amino-6-(5-phosphoribitylamino)uracil + NADP+ | cytosol | 1.1.1.193 | 1072568.3.2393_2_5.peg | -
pyrimidine phosphatase | 5-Amino-6-(5-phosphoribitylamino)uracil + H2O => 4-(1-D-Ribitylamino)-5-aminouracil + phosphate | cytosol | 3.1.3.- | - | -
Ferroxidase | 4 Fe2+ + 4 H+ + O2 => 4 Fe3+ + 2 H2O | cytosol | 1.16.3.1 | GXSPA_RS15455 | -
GTP cyclohydrolase II | GTP + 3 H2O => 2,5-Diamino-6-hydroxy-4-(5-phosphoribosylamino)-pyrimidine + Formate + 2 H+ + Diphosphate | cytosol | 3.5.4.25 | 1072568.3.1175.peg | -
diaminohydroxyphosphoribosylaminopyrimidine deaminase | 2,5-Diamino-6-hydroxy-4-(5-phosphoribosylamino)-pyrimidine + H2O + H+ => 5-Amino-6-(5-phosphoribosylamino)uracil + Ammonium | cytosol | 3.5.4.26 | GXSPA_RS17195 and GXSPA_RS17195 | -
GTP diphosphokinase | ATP + GTP => AMP + Guanosine 3-diphosphate 5-triphosphate + H+ | cytosol | 2.7.6.5 | GXSPA_RS19570 or GXSPA_RS23070 | -
5-Nucleotidase (dTMP) | H2O + NMN => phosphate + N-Ribosylnicotinamide | cytosol | 3.1.3.35, 3.1.3.5, 3.1.3.89 | (GXSPA_RS24625 or GXSPA_RS16815 or GXSPA_RS26745) or GXSPA_RS25110 | -

Genes: 1072568.3.2393_2_5.peg, 1072568.3.3205_6.peg, GXSPA_RS17195, GXSPA_RS15455, 1072568.3.4664_17_19.peg, 1072568.3.1175.peg, GXSPA_RS19570, GXSPA_RS23070, GXSPA_RS24625, GXSPA_RS16815, GXSPA_RS26745, GXSPA_RS25110, 1072568.3.2392_8.peg, 1072568.3.1466_10.peg

Subsystem: Vitamin B2 metabolism